Pathway: Acarbose and validamycin biosynthesis - Ketogulonicigenium vulgare WSH-001
KEGG pathway kvl00525
Organism: Ketogulonicigenium vulgare WSH-001 (Prokaryotes > Bacteria > Alphaproteobacteria > Ketogulonicigenium)
Genes are placed on KEGG's reference pathway by orthology. The organism may not use every step.
Class: Metabolism > Biosynthesis of other secondary metabolites

Reactions
D-Glucose 1-phosphate => dTDP-glucose. dTTP + D-Glucose 1-phosphate <=> Diphosphate + dTDP-glucose (R02328, EC 2.7.7.24). Catalysed by glucose-1-phosphate thymidylyltransferase: rfbA (KVU_2402).
dTDP-glucose => dTDP-4-oxo-6-deoxy-D-glucose. dTDP-glucose <=> dTDP-4-oxo-6-deoxy-D-glucose + H2O (R06513, EC 4.2.1.46). Catalysed by dTDP-glucose 4,6-dehydratase: rfbB (KVU_2172).
